One subsystem of 1249650.3 (emmamglass/Bacterial_Pathogens_GENRE_Database), a genome-scale metabolic model of Ehrlichia chaffeensis str. West Paces: 3 reactions and 3 genes.
The model file names no subsystems; reactions are grouped by the subsystem or pathway that their identifiers have in BiGG, VMH, KEGG or MetaCyc, so a group may be only a fragment of its pathway.
Gene identifiers with a prefix, such as pre:PCA10_17250, appear to be sequence matches in KEGG and can belong to other species.

- 3-oxoadipate-enol-lactone + H2O ⇌ 3-Oxoadipate + H+ in the cytosol. 4-Carboxymethylbut-3-en-4-olide enol-lactonohydrolase (EC 3.1.1.24), encoded by pre:PCA10_17250.
- 3-Hydroxypimelyl-CoA + NAD ⇌ 3-Ketopimelyl-CoA + NADH + H+ in the cytosol. 3-hydroxypimeloyl-CoA:NAD+ oxidoreductase (EC 1.1.1.259), encoded by ech:ECH_0585.
- Protocatechuate + O2 → 3-Carboxy-cis,cis-muconate + 2 H+ in the cytosol. Protocatechuate:oxygen 3,4-oxidoreductase (decyclizing) (EC 1.13.11.3), encoded by ech:ECH_0368.

Genes: pre:PCA10_17250, ech:ECH_0585, ech:ECH_0368

Subsystem: Benzoate degradation